One subsystem of EMBL GEMs Clostridium innocuum 2959, a genome-scale metabolic model of Clostridium innocuum 2959: 5 reactions and 3 genes.
The model file names no subsystems; reactions are grouped by the subsystem or pathway that their identifiers have in BiGG, VMH, KEGG or MetaCyc, so a group may be only a fragment of its pathway.

reaction | equation | compartment | EC | gene rule | PMID
Citrate synthase | Acetyl-CoA + H2O + Oxaloacetate → Citrate + CoA + H+ | cytosol | 2.3.3.3 | WP_002609801.1 | -
Aconitase | Citrate ⇌ Isocitrate | cytosol | 4.2.1.3 | WP_002609800.1 | -
Aconitase (half-reaction B, Isocitrate hydro-lyase) | Cis-Aconitate + H2O ⇌ Isocitrate | cytosol | 4.2.1.3 | WP_002609800.1 | -
Aconitase (half-reaction A, Citrate hydro-lyase) | Citrate ⇌ Cis-Aconitate + H2O | cytosol | 4.2.1.3 | WP_002609800.1 | -
Fumarase | Fumarate + H2O ⇌ L-Malate | cytosol | 4.2.1.2 | WP_002608320.1 | -

Genes: WP_002609800.1, WP_002609801.1, WP_002608320.1

Subsystem: Citric Acid Cycle